One subsystem of Lactobacillus agilis strain UMNLA1 (Tjmoutinho/Lactobacillus), a genome-scale metabolic model of Ligilactobacillus agilis: 3 reactions and 1 gene.
The model file names no subsystems; reactions are grouped by the subsystem or pathway that their identifiers have in BiGG, VMH, KEGG or MetaCyc, so a group may be only a fragment of its pathway.

1. rxn07875, EC 1.2.1.-, 1.2.1.86
   H2O + NAD + Geranial <=> NADH + 2 H+ + Geranic acid  (cytosol)
   Genes: 1601_._14_._peg_._877

2. rxn07876, EC 1.2.1.-
   H2O + NAD + (R)-(+)-Citronellal <=> NADH + 2 H+ + Citronellate  (cytosol)
   Genes: 1601_._14_._peg_._877

3. rxn07885, EC 1.2.1.-
   H2O + NAD + (S)-(-)-Citronellal <=> NADH + 2 H+ + Citronellate  (cytosol)
   Genes: 1601_._14_._peg_._877

Subsystem: Geraniol degradation